One subsystem of EMBL GEMs Peptoniphilus obesi ph1, a genome-scale metabolic model of Peptoniphilus obesi ph1: 3 reactions and 3 genes.
The model file names no subsystems; reactions are grouped by the subsystem or pathway that their identifiers have in BiGG, VMH, KEGG or MetaCyc, so a group may be only a fragment of its pathway.

reaction | equation | compartment | EC | gene rule | PMID
ACP1 FMN | FMN + H2O → Phosphate + Riboflavin | cytosol | 3.1.3.2 | WP_019132309.1 | -
GTP cyclohydrolase II | GTP + 3 H2O → Formate + 2 H+ + Diphosphate + 2 5 Diamino 6 hydroxy 4 5 phosphoribosylamino pyrimidine | cytosol | - | WP_019132087.1 | -
Diaminohydroxyphosphoribosylaminopyrimidine deaminase | H+ + H2O + 2 5 Diamino 6 hydroxy 4 5 phosphoribosylamino pyrimidine → 5-Amino-6-(5'-phosphoribosylamino)uracil + Ammonium | cytosol | - | WP_019132085.1 | -

Subsystem: Riboflavin metabolism